MEint3864_SEED_model (joshamilton/Hamilton_acI_2017): Amino sugar and nucleotide sugar metabolism
Organism: an organism or community that the file does not name
5 reactions and 4 genes.
The model file names no subsystems; reactions are grouped by the subsystem or pathway that their identifiers have in BiGG, VMH, KEGG or MetaCyc, so a group may be only a fragment of its pathway.

reaction | equation | compartment | EC | gene rule | PMID
rxn03638_c0: Acetyl-CoA:D-glucosamine-1-phosphate N-acetyltransferase | D-Glucosamine1-phosphate + Acetyl-CoA → H+ + N-Acetyl-D-glucosamine1-phosphate + CoA | cytosol_0 | 2.3.1.4 | MEint3864_CDS_1243 and MEint3864_CDS_1243 | -
rxn00293_c0: UTP:N-acetyl-alpha-D-glucosamine-1-phosphate uridylyltransferase | N-Acetyl-D-glucosamine1-phosphate + UTP ⇌ PPi + UDP-N-acetylglucosamine | cytosol_0 | 2.7.7.23 | MEint3864_CDS_1243 and MEint3864_CDS_1243 | -
rxn00461_c0: Phosphoenolpyruvate:UDP-N-acetyl-D-glucosamine | Phosphoenolpyruvate + UDP-N-acetylglucosamine ⇌ UDP-N-acetylglucosamine enolpyruvate + H+ + Phosphate | cytosol_0 | 2.5.1.7 | MEint3864_CDS_1150 | -
rxn02285_c0: UDP-N-acetylmuramate:NADP+ oxidoreductase | UDP-MurNAc + NADP ⇌ UDP-N-acetylglucosamine enolpyruvate + H+ + NADPH | cytosol_0 | 1.1.1.158 | MEint3864_CDS_1064 | -
rxn01485_c0: D-Glucosamine 1-phosphate 1,6-phosphomutase | D-Glucosamine1-phosphate ⇌ D-Glucosamine phosphate | cytosol_0 | 5.4.2.2 | MEint3864_CDS_1574 | -

Genes: MEint3864_CDS_1243, MEint3864_CDS_1150, MEint3864_CDS_1574, MEint3864_CDS_1064